iJSPpropionicus (SophiaSantos/DesignOptimizationMicrobialCommunities): Nucleotide Metabolism
Organism: an organism or community that the file does not name
3 reactions and 4 genes.
The model file names no subsystems; reactions are grouped by the subsystem or pathway that their identifiers have in BiGG, VMH, KEGG or MetaCyc, so a group may be only a fragment of its pathway.

1. Adenylate kinase (Inorganic triphosphate), EC 2.7.4.3
   AMP C10H12N5O7P + Inorganic triphosphate <-> Diphosphate + ADP C10H12N5O10P2  (cytosol)
   Genes: Ppro_0845

2. CTP synthase  NH3, EC 6.3.4.2
   UTP C9H11N2O15P3 + ATP C10H12N5O13P3 + Ammonium -> 2 H+ + CTP C9H12N3O14P3 + Phosphate + ADP C10H12N5O10P2  (cytosol)
   Genes: Ppro_1660

3. Dihydoorotic acid dehydrogenase NAD
   NAD+ + dhor-S <-> Orotate C5H3N2O4 + H+ + NADH  (cytosol)
   Genes: Ppro_2526 and Ppro_2527

Genes: Ppro_0845, Ppro_1660, Ppro_2526, Ppro_2527